One subsystem of bg11-EX_photon_e478.046-treatment_4h_36Context_Model (extrevaro/e-merlin), a genome-scale metabolic model of an organism or community that the file does not name: 7 reactions and 29 genes.
The model file names no subsystems; reactions are grouped by the subsystem or pathway that their identifiers have in BiGG, VMH, KEGG or MetaCyc, so a group may be only a fragment of its pathway.

1. D-fructose transport in via proton symport (periplasm)
   H+ [periplasm] + D-Fructose [periplasm] -> H+ [cytosol] + D-Fructose [cytosol]
   Genes: SGL_RS13045

2. Copper (Cu+2) ABC transporter (periplasm), EC 3.6.3, 3.6.3.4
   H2O [cytosol] + ATP C10H12N5O13P3 [cytosol] + Copper [cytosol] -> ADP C10H12N5O10P2 [cytosol] + H+ [cytosol] + Phosphate [cytosol] + Copper [thylakoid lumen]
   Genes: SGL_RS05435

3. Ammonia ireversible transport (periplasm)
   H+ [periplasm] + Ammonium [periplasm] -> H+ [cytosol] + Ammonium [cytosol]
   Genes: SGL_RS03810 or SGL_RS15695 or SGL_RS16895

4. Photon transport ext
   Light [extracellular space] <-> Light [periplasm]

5. Photon transport pp
   Light [periplasm] <-> Light [cytosol]

6. Active co2 transporter facilitator (tilacoide)
   H2O [cytosol] + 3 H+ [cytosol] + NADPH [cytosol] + Plastoquinone [thylakoid lumen] + CO2 [periplasm] -> NADP+ [cytosol] + 3 H+ [thylakoid lumen] + Bicarbonate [cytosol] + Plastoquinol [thylakoid lumen]
   Genes: SGL_RS02610 and SGL_RS06280 and SGL_RS06285 and SGL_RS06290 and SGL_RS06295 and SGL_RS08920 and SGL_RS09745 and SGL_RS09755 and SGL_RS09760 and SGL_RS09990 and SGL_RS10725 and SGL_RS10730 and SGL_RS10735 and SGL_RS11490 and SGL_RS15190 and SGL_RS16595 and SGL_RS16985 and SGL_RS16990 and SGL_RS16995 and SGL_RS17000

7. Sucrose ABC transporter (periplasm)
   H2O [cytosol] + ATP C10H12N5O13P3 [cytosol] + Sucrose C12H22O11 [periplasm] -> ADP C10H12N5O10P2 [cytosol] + H+ [cytosol] + Phosphate [cytosol] + Sucrose C12H22O11 [cytosol]
   Genes: SGL_RS16640 and SGL_RS16645 and SGL_RS16650 and SGL_RS17635

Subsystem: Transport